MetaCyc:methylerythritol phosphate pathway II in Arabidopsis thaliana
Subsystem of Model Exported from COBRA Toolbox (emilpaulitz/PCM), a genome-scale metabolic model of Arabidopsis thaliana. It holds 9 reactions and 29 genes.

1. 1-deoxy-D-xylulose-5-phosphate_isomeroreductase (DXPRI_h), EC 1.1.1.267
   NADP+ + 2-C-Methyl-D-erythritol_4-phosphate <=> NADPH + H+, proton + 1-Deoxy-D-xylulose_5-phosphate  (chloroplast)
   Genes: DXR [AT5G62790] or lcl_NC_003076.8_prot_NP_001190600.1_10031 or lcl_NC_003076.8_prot_NP_201085.1_10030
   Rhea 13717, 13718; KEGG R05688; MetaNetX MNXR153413

2. isopentenyl-diphosphate:ferredoxin oxidoreductase (R05884), EC 1.17.7.4
   2 H+, proton + 2 Reduced ferredoxin + [PR0101] 1-Hydroxy-2-methyl-2-butenyl_4-diphosphate => H2O, water + [PR0101] Isopentenyl_diphosphate + 2 Oxidized ferredoxin  (chloroplast)
   Genes: HDR [AT4G34350] or lcl_NC_003075.7_prot_NP_567965.1_6358
   KEGG R05884; MetaNetX MNXR109914

3. isopentenyl-diphosphate Delta3-Delta2-isomerase (R01123), EC 5.3.3.2
   [PR0101] Isopentenyl_diphosphate <=> Dimethylallyl_diphosphate  (chloroplast)
   Genes: IPP2 [AT3G02780] or IPP1 [AT5G16440] or lcl_NC_003074.8_prot_NP_001325698.1_385 or lcl_NC_003074.8_prot_NP_186927.1_384 or lcl_NC_003076.8_prot_NP_197148.3_2797
   Rhea 23284, 23285; KEGG R01123; MetaNetX MNXR100796

4. dimethylallyl diphosphate:ferredoxin oxidoreductase (R08210), EC 1.17.7.4
   2 H+, proton + 2 Reduced ferredoxin + [PR0101] 1-Hydroxy-2-methyl-2-butenyl_4-diphosphate => H2O, water + 2 Oxidized ferredoxin + Dimethylallyl_diphosphate  (chloroplast)
   Genes: HDR [AT4G34350] or lcl_NC_003075.7_prot_NP_567965.1_6358
   KEGG R08210; MetaNetX MNXR111778

5. 1-deoxy-D-xylulose-5-phosphate_synthase (DXS_h), EC 2.2.1.7
   Pyruvate + H+, proton + Glyceraldehyde 3-phosphate => CO2, carbon dioxide + 1-Deoxy-D-xylulose_5-phosphate  (chloroplast)
   Genes: DXPS1 [AT3G21500] or lcl_NC_003074.8_prot_NP_001327775.1_4037 or lcl_NC_003074.8_prot_NP_566686.2_4038 or lcl_NC_003074.8_prot_NP_850620.2_4039 or lcl_NC_003075.7_prot_NP_193291.1_2542
   Rhea 12605, 12606; KEGG R05636; MetaNetX MNXR153417

6. 2-C-methyl-D-erythritol 4-phosphate cytidylyltransferase (MEPCT_h), EC 2.7.7.60
   Cytidine triphosphate + H+, proton + 2-C-Methyl-D-erythritol_4-phosphate <=> Diphosphate, Pyrophosphate + 4-Cytidine_5-diphospho-2-C-methyl-D-erythritol  (chloroplast)
   Genes: ISPD [AT2G02500] or lcl_NC_003071.7_prot_NP_001325418.1_288 or lcl_NC_003071.7_prot_NP_565286.1_289
   Rhea 13429, 13430; KEGG R05633; MetaNetX MNXR153215

7. CDP-ME_kinase (CDPMEK_h), EC 2.7.1.148
   Adenosine 5-triphosphate + 4-Cytidine_5-diphospho-2-C-methyl-D-erythritol => Adenosine 5-diphosphate + H+, proton + 2-Phospho-4-cytidine_5-diphospho-2-C-methyl-D-erythritol  (chloroplast)
   Genes: CDPMEK [AT2G26930] or lcl_NC_003071.7_prot_NP_180261.1_3471
   Rhea 18437, 18438; KEGG R05634; MetaNetX MNXR153163

8. (E)-4-hydroxy-3-methylbut-2-enyl-diphosphate synthase (HMEPS_h), EC 1.17.7.1
   H+, proton + 2 Reduced ferredoxin + 2-C-Methyl-D-erythritol 2 4-cyclodiphosphate => H2O, water + 2 Oxidized ferredoxin + [PR0101] 1-Hydroxy-2-methyl-2-butenyl_4-diphosphate  (chloroplast)
   Genes: HDS [AT5G60600] or lcl_NC_003076.8_prot_NP_001119467.1_9609 or lcl_NC_003076.8_prot_NP_001332136.1_9608 or lcl_NC_003076.8_prot_NP_001332137.1_9607 or lcl_NC_003076.8_prot_NP_200868.2_9606 or lcl_NC_003076.8_prot_NP_851233.1_9605
   KEGG R08689; MetaNetX MNXR196167

9. 2-Phospho-4-(cytidine 5'-diphospho)-2-C-methyl-D-erythritol CMP-lyase (cyclizing) (R05637), EC 4.6.1.12
   2-Phospho-4-cytidine_5-diphospho-2-C-methyl-D-erythritol => Cytidine 5-monophosphate + 2-C-Methyl-D-erythritol 2 4-cyclodiphosphate  (chloroplast)
   Genes: ISPF [AT1G63970] or lcl_NC_003070.9_prot_NP_001319313.1_9548 or lcl_NC_003070.9_prot_NP_850971.1_9547
   Rhea 23864, 23865; KEGG R05637; MetaNetX MNXR188381